Biosynthesis of ansamycins in Dehalococcoides ethenogenes (strain 195)
Subsystem of Path2Models BMID000000141418, a genome-scale metabolic model of Dehalococcoides ethenogenes (strain 195). It holds 1 reaction and 1 gene.
The model assigns no subsystems; reactions are grouped by the KEGG pathway of their KEGG reaction, so a group may be only a fragment of its pathway. Arrows are two-way because the pipeline did not curate directions.

1. sedoheptulose-7-phosphate:D-glyceraldehyde-3-phosphate glycolaldehydetransferase (MNXR60191_i), EC 2.2.1.-, 2.2.1.1
   sedoheptulose 7-phosphate(2-) + 1-deoxy-1-imino-D-erythrose 4-phosphate <=> 3-amino-3-deoxy-D-fructose 6-phosphate + D-ribose 5-phosphate  (intracellular)
   Genes: tkt or tkt